Phenylalanine, tyrosine and tryptophan biosynthesis in Enterococcus faecalis
Subsystem of 657310.3 (emmamglass/PATHGENN), a genome-scale metabolic model of Enterococcus faecalis. It holds 12 reactions and 19 genes.
The model file names no subsystems; reactions are grouped by the subsystem or pathway that their identifiers have in BiGG, VMH, KEGG or MetaCyc, so a group may be only a fragment of its pathway.
Identifiers like efl:EF62_1948 are KEGG genes, often of other species, which seem to stand in for this genome's matching genes.

reaction | equation | compartment | EC | gene rule | PMID
rxn19253_c: L-Arogenate hydro-lyase (decarboxylating) | Pretyrosine + H+ -> L-Phenylalanine + H2O + CO2 | cytosol | 4.2.1.51, 4.2.1.91 | efl:EF62_1948 or fva:FV113G1_16900 or bfd:NCTC4823_02427 or yro:CH64_3411 or ddn:DND132_2219 or ene:ENT_09580 | -
rxn38710_c: ATP:shikimate 3-phosphotransferase | Shikimate + ATP <-> ADP + H+ + 3-phosphoshikimate | cytosol | 2.7.1.71 | efs:EFS1_1323 | -
rxn33166_c: 3-Phosphoshikimate 1-Carboxyvinyltransferase | 3-phosphoshikimate + Phosphoenolpyruvate -> 5-O--1-Carboxyvinyl-3-phosphoshikimate + Phosphate | cytosol | 2.5.1.19 | efs:EFS1_1322 or een:BBD30_05545 | -
rxn32460_c: Chorismate Synthase | 5-O--1-Carboxyvinyl-3-phosphoshikimate -> Phosphate + Chorismate | cytosol | 4.2.3.5 | efa:EF1564 | -
rxn38274_c: ANPRT | Anthranilate + PRPP -> N-5-phosphoribosyl-anthranilate + PPi + H+ | cytosol | 2.4.2.18 | daa:AKL17_1428 | -
rxn37694_c: L-arogenate:2-oxoglutarate aminotransferase | Oxaloacetate + Pretyrosine <-> L-Aspartate + Prephenate | cytosol | 2.6.1.57, 2.6.1.78 | mdv:C5Q96_00430 | -
rxn33346_c: Prephenate Dehydratase | Prephenate + H+ -> Phenylpyruvate + H2O + CO2 | cytosol | 4.2.1.51, 4.2.1.91 | efl:EF62_1948 or fva:FV113G1_16900 or bfd:NCTC4823_02427 or yro:CH64_3411 or ddn:DND132_2219 or ene:ENT_09580 | -
rxn33078_c: Prephenate Dehydrogenase | NAD + Prephenate -> p-hydroxyphenylpyruvate + NADH + CO2 | cytosol | 1.3.1.12 | ene:ENT_09550 | -
rxn38069_c: Dahpsyn-Rxn.N | H2O + Phosphoenolpyruvate + D-Erythrose4-phosphate -> Phosphate + DAHP | cytosol | 2.5.1.54, 4.1.2.15 | efa:EF1562 | -
rxn32559_c: 3-Dehydroquinate-Synthase-Rxn.D | DAHP -> 5-Dehydroquinate + Phosphate | cytosol | 4.2.3.4 | cml:BN424_1542 or ene:ENT_09530 | -
rxn30580_c: 3-DEHYDROQUINATE-DEHYDRATASE-RXN | 5-Dehydroquinate <-> 3-Dehydroshikimate + H2O | cytosol | 4.2.1.10 | efa:EF1731 | -
rxn27110_c: Shikimate 5-Dehydrogenase | NADP + Shikimate <-> NADPH + H+ + 3-Dehydroshikimate | cytosol | 1.1.1.25, 1.1.1.282 | ptp:RCA23_c30470 or ene:ENT_09510 | -